GCF_022693435.1 (pascalaldo/bigg_models_data): Carbohydrate Metabolism
Organism: an organism or community that the file does not name
9 reactions and 9 genes.
The model file names no subsystems; reactions are grouped by the subsystem or pathway that their identifiers have in BiGG, VMH, KEGG or MetaCyc, so a group may be only a fragment of its pathway.

1. 6-phospho-beta-galactosidase
   H2O + Lactose-6-phosphate <-> D-Galactose 6-phosphate + Beta-D-Glucose  (cytosol)
   Genes: CLOINNGCF_022693435_19680

2. Alpha-D-Glucose 1-epimerase
   D-Glucose <-> Beta-D-Glucose  (cytosol)

3. Arbutin 6-phosphate glucohydrolase
   Arbutin 6-phosphate + H2O -> Beta D glucose 6 phosphate + Hydroquinone  (cytosol)
   Genes: CLOINNGCF_022693435_01255

4. Arabino-3-hexulose-6-P Isomerase
   D-Fructose 6-phosphate -> Arabino-3-hexulose-6-P  (cytosol)
   Genes: CLOINNGCF_022693435_06525

5. Ribulose-5-P Synthetase
   Arabino-3-hexulose-6-P -> Formaldehyde + D-Ribulose 5-phosphate  (cytosol)
   Genes: CLOINNGCF_022693435_06530

6. N-acetyl-D-mannosamine kinase
   N-Acetyl-D-mannosamine + ATP -> N-Acetyl-D-mannosamine 6-phosphate + ADP + H+  (cytosol)
   Genes: CLOINNGCF_022693435_07655

7. Aldose 1-epimerase, EC 5.1.3.3
   Alpha D-glucose <-> D-Glucose  (cytosol)
   Genes: CLOINNGCF_022693435_06225

8. Phosphoglycolate phosphatase
   2-Phosphoglycolate + H2O -> Glycolate + Phosphate  (cytosol)
   Genes: CLOINNGCF_022693435_02815 or CLOINNGCF_022693435_07870

9. Ribokinase reversible
   ATP + D-Ribose -> ADP + Alpha-D-Ribose 5-phosphate + H+  (cytosol)
   Genes: CLOINNGCF_022693435_17340

Genes: CLOINNGCF_022693435_19680, CLOINNGCF_022693435_01255, CLOINNGCF_022693435_06525, CLOINNGCF_022693435_07655, CLOINNGCF_022693435_06225, CLOINNGCF_022693435_02815, CLOINNGCF_022693435_07870, CLOINNGCF_022693435_17340, CLOINNGCF_022693435_06530